Mus musculus (cnapy-org/metabolic-pathway-maps): Glycerophospholipid Metabolism
Organism: Mus musculus
35 reactions and 39 genes.

reaction | equation | compartment | EC | gene rule | PMID
Acetylcholinesterase | Ach c + H2O → Acetate + Choline + H+ | extracellular space | 3.1.1.7, 3.1.1.8 | Ache or Ache | -
Alkyl glycerol phosphate reductase | Akdhap hs c + H+ + NADPH → Akgp hs c + NADP+ | cytosol | - | - | -
Alkyl glycerol phosphate acyltransferase | Rtotal2 c + Akgp hs c + H+ → Ak2gp hs c + H2O | cytosol | - | - | -
Alkyl glycerol phosphate hydrolase | Ak2gp hs c + H2O → Ak2g hs c + Phosphate | cytosol | - | - | -
Alkyl acylglycerol phosphocholine transferase | Ak2g hs c + CDPcholine C14H25N4O11P2 → Ak2gchol hs c + CMP + H2O + H+ | cytosol | - | - | -
Phospholipase A2 | Ak2gchol hs c + H2O → Rtotal2 c + Ak2lgchol hs c + H+ | cytosol | - | - | -
Alkyl glycerol phosphocholine acetyl transferase | Acetyl-CoA + Ak2lgchol hs c → CoA + Paf hs c | cytosol | - | - | -
Platelet-activating factor acetylhydrolase | H2O + Paf hs c → Acetate + Ak2lgchol hs c + H+ | cytosol | - | (Pafah1b2 and Pafah1b3) or Pafah2 or (Pafah1b3 and Pafah1b2 and Pafah1b1) | -
Alkyl acylglycerol phosphoethanolamine transferase | Ak2g hs c + CDPethanolamine C11H19N4O11P2 + H+ → Ak2gpe hs c + CMP + H2O | cytosol | - | - | -
Alkyl acyl glycerophosphoethanolamine desaturase | Ak2gpe hs c + H+ + NADPH + O2 → Dak2gpe hs c + 2 H2O + NADP+ | cytosol | - | - | -
Alkylglycerone phosphate synthase | Adhap hs c + AlkylR1oh x → Rtotal c + Akdhap hs c + H+ | peroxisome/glyoxysome | - | Agps | -
Phosphatidate cytidylyltransferase | CTP + H+ + Pa hs c → Cdpdag hs c + Diphosphate | cytosol | - | Cds1 | -
Phosphatidylinositol synthase (Homo sapiens) | Cdpdag hs c + Myo-Inositol ⇌ CMP + H+ + Pail hs c | cytosol | - | Cdipt or Cdipt | -
Phosphatidylinositol 4-kinase | ATP + Pail hs c → ADP + H+ + Pail4p hs c | cytosol | - | Pi4k2a or Pi4kb or Pi4ka | -
Phosphatidylinositol 4-phosphate 5-kinase | ATP + Pail4p hs c → ADP + H+ + Pail45p hs c | cytosol | - | Pip4k2a or Pip5k1b or Pip5k1a or Pikfyve or Pikfyve or Pip4k2b or Pip4k2c or Pip5k1c or Pip4k2b or Pikfyve | -
Phosphatidyl-CMP: glycerophosphate phosphatidyltransferase | Cdpdag hs c + Glycerol 3-phosphate → CMP + H+ + Pgp hs c | cytosol | - | Pgs1 | -
Phosphatidate cytidylyltransferase | CTP + H+ + Pa hs c → Cdpdag hs c + Diphosphate | mitochondria | - | Cds2 | -
Choline O-acetyltransferase | Acetyl-CoA + Choline ⇌ Ach c + CoA | nucleus | 2.3.1.6 | Chat or Chat or Chat or Chat | -
Choline-phosphate cytidylyltransferase | CTP + H+ + Ntm2amep c → Cmpntm2amep c + Diphosphate | cytosol | 2.7.7.15 | Pcyt1b or Pcyt1a | -
Ethanolamine-phosphate cytidylyltransferase | 2-Aminoethylphosphonate + CTP + H+ → Cmp2amep c + Diphosphate | cytosol | 2.7.7.14 | Pcyt2 | -
Glycerol kinase | ATP + Glycerol → ADP + Glycerol 3-phosphate + H+ | cytosol | 2.7.1.30 | Gk or Gk or Gk2 or 2713 | -
Glycerol-3-phosphate dehydrogenase (NAD) | Glycerol 3-phosphate + NAD+ ⇌ Dihydroxyacetone phosphate + H+ + NADH | cytosol | 1.1.1.8, 1.1.1.94 | Gpd1 | -
Alkaline phosphatase | Dihydroxyacetone phosphate + H2O → Dihydroxyacetone + Phosphate | cytosol | 3.1.3, 3.1.3.1, 3.1.3.2 | Alpl or Alpi or Alppl2 or Alppl2 | -
Glycerol kinase | ATP + Glycerol → ADP + Glycerol 3-phosphate + H+ | mitochondria | 2.7.1.30 | Gk or Gk or Gk2 or 2713 | -
Glycerophosphodiester phosphodiesterase (Glycerophosphocholine) | Sn-Glycero-3-phosphocholine + H2O → Choline + Glycerol 3-phosphate + H+ | cytosol | 3.1.4.2, 3.1.4.46 | - | -
Choline O-acetyltransferase | Acetyl-CoA + Choline ⇌ Ach c + CoA | cytosol | 2.3.1.6 | Chat or Chat or Chat or Chat | -
Choline kinase | ATP + Choline → ADP + Choline phosphate C5H13NO4P + H+ | cytosol | 2.7.1.32 | Chkb or Chkb or Chka or Chka | -
Choline phosphate phosphatase | Choline phosphate C5H13NO4P + H2O → Choline + Phosphate | cytosol | 3.1.3.75 | Phospho1 | -
Choline phosphate cytididyltransferase | Choline phosphate C5H13NO4P + CTP + H+ → CDPcholine C14H25N4O11P2 + Diphosphate | cytosol | 2.7.7.15 | Pcyt1a or Pcyt1b | -
Choline phosphotransferase | CDPcholine C14H25N4O11P2 + Dag hs c → CMP + H+ + Pchol hs c | cytosol | - | Cept1 or Chpt1 | -
Platelet-activating factor acetylhydrolase | H2O + Paf hs c → Acetate + Ak2lgchol hs c + H+ | extracellular space | - | Pla2g7 | -
Ethanolamine phosphotransferase | CDPethanolamine C11H19N4O11P2 + Dag hs c → CMP + H+ + Pe hs c | cytosol | 2.7.8.1 | Cept1 | -
Ethanolamine kinase | ATP + Ethanolamine → ADP + Ethanolamine phosphate C2H7NO4P + H+ | cytosol | 2.7.1.82 | Chka or Chka or Etnk1 or Etnk2 | -
Ethanolamine phosphate phosphatase | Ethanolamine phosphate C2H7NO4P + H2O → Ethanolamine + Phosphate | cytosol | 3.1.3.75 | Phospho1 | -
Phosphoethanolamine cytidyltransferase | CTP + Ethanolamine phosphate C2H7NO4P + H+ → CDPethanolamine C11H19N4O11P2 + Diphosphate | cytosol | 2.7.7.14 | Pcyt2 | -